Psychrobacter_sp_A1_bc48_testmultiplegenomes (TheMEMOLab/SalmonMicrobialGenomeAtlas_SMGA): Citric acid cycle
Organism: an organism or community that the file does not name
17 reactions and 17 genes.

- Citrate <-> cis-Aconitate + Water in the cytosol. aconitase (half-reaction A, Citrate hydro-lyase) (EC 4.2.1.3), encoded by Psychrobacter_sp._A1_bc48__testmultiplegenomes.RAST.CDS.77 or Psychrobacter_sp._A1_bc48__testmultiplegenomes.RAST.CDS.2324.
- cis-Aconitate + Water <-> Isocitrate in the cytosol. aconitase (half-reaction B, Isocitrate hydro-lyase) (EC 4.2.1.3), encoded by Psychrobacter_sp._A1_bc48__testmultiplegenomes.RAST.CDS.77 or Psychrobacter_sp._A1_bc48__testmultiplegenomes.RAST.CDS.2324.
- Isocitrate -> glyoxylate + Succinate in the cytosol. Isocitrate lyase (EC 4.1.3.1), encoded by Psychrobacter_sp._A1_bc48__testmultiplegenomes.RAST.CDS.2572.
- Flavin adenine dinucleotide oxidized + Succinate <-> Flavin adenine dinucleotide reduced + Fumarate in the cytosol. succinate dehydrogenase (EC 1.3.5.1), encoded by Psychrobacter_sp._A1_bc48__testmultiplegenomes.RAST.CDS.353 or Psychrobacter_sp._A1_bc48__testmultiplegenomes.RAST.CDS.352.
- Fumarate + Menaquinol 8 -> Menaquinone 8 + Succinate in the cytosol. fumarate reductase, encoded by Psychrobacter_sp._A1_bc48__testmultiplegenomes.RAST.CDS.352 and Psychrobacter_sp._A1_bc48__testmultiplegenomes.RAST.CDS.353.
- Ubiquinone-8 + Succinate -> Fumarate + Ubiquinol-8 in the cytosol. succinate dehydrogenase (irreversible), encoded by (Psychrobacter_sp._A1_bc48__testmultiplegenomes.RAST.CDS.352 and Psychrobacter_sp._A1_bc48__testmultiplegenomes.RAST.CDS.353) or (Psychrobacter_sp._A1_bc48__testmultiplegenomes.RAST.CDS.1056 or Psychrobacter_sp._A1_bc48__testmultiplegenomes.RAST.CDS.1057 or Psychrobacter_sp._A1_bc48__testmultiplegenomes.RAST.CDS.355) or Psychrobacter_sp._A1_bc48__testmultiplegenomes.RAST.CDS.354.
- 2-Demethylmenaquinol 8 + Fumarate -> 2-Demethylmenaquinone 8 + Succinate in the cytosol. fumarate reductase (EC 1.3.99.1), encoded by Psychrobacter_sp._A1_bc48__testmultiplegenomes.RAST.CDS.352 and Psychrobacter_sp._A1_bc48__testmultiplegenomes.RAST.CDS.353.
- ATP + Coenzyme A + Succinate <-> ADP + hydrogenphosphate + Succinyl-CoA in the cytosol. succinyl-CoA synthetase (ADP-forming) (EC 6.2.1.5), encoded by Psychrobacter_sp._A1_bc48__testmultiplegenomes.RAST.CDS.360 and Psychrobacter_sp._A1_bc48__testmultiplegenomes.RAST.CDS.359.
- dihydrolipoamide + Succinyl-CoA -> S-Succinyldihydrolipoamide + Coenzyme A in the cytosol. succinyl-CoA:enzyme N6-(dihydrolipoyl)lysine S-succinyltransferase, irreversible, encoded by Psychrobacter_sp._A1_bc48__testmultiplegenomes.RAST.CDS.357.
- 3-Carboxy-1-hydroxypropyl-ThPP + lipoamide <-> S-Succinyldihydrolipoamide + Thiamine diphosphate in the cytosol. 3-Carboxy-1-hydroxypropyl-ThPP:lipoamide, encoded by Psychrobacter_sp._A1_bc48__testmultiplegenomes.RAST.CDS.356.
- 2-Oxoglutarate + proton + Thiamine diphosphate -> 3-Carboxy-1-hydroxypropyl-ThPP + Carbon dioxide in the cytosol. 2-oxoglutarate dehydrogenase, encoded by Psychrobacter_sp._A1_bc48__testmultiplegenomes.RAST.CDS.356.
- Fumarate + Ubiquinol-8 -> Ubiquinone-8 + Succinate in the cytosol. fumarate reductase, no gene assigned.
- Fumarate + Water <-> L-malate in the cytosol. Fumarase (EC 4.2.1.2), encoded by Psychrobacter_sp._A1_bc48__testmultiplegenomes.RAST.CDS.2608.
- L-malate + Nicotinamide adenine dinucleotide <-> proton + Nicotinamide adenine dinucleotide - reduced + Oxaloacetate in the cytosol. Malate Dehydrogenase (EC 1.1.1.299, 1.1.1.37), encoded by Psychrobacter_sp._A1_bc48__testmultiplegenomes.RAST.CDS.2793.
- Citrate + Coenzyme A + proton <-> Acetyl-CoA + Water + Oxaloacetate in the cytosol. Oxaloacetate synthase, reversible, encoded by Psychrobacter_sp._A1_bc48__testmultiplegenomes.RAST.CDS.350.
- L-malate + Nicotinamide adenine dinucleotide -> Carbon dioxide + Nicotinamide adenine dinucleotide - reduced + Pyruvate in the cytosol. malic enzyme (NAD) (EC 1.1.1.38, 1.1.1.39), encoded by Psychrobacter_sp._A1_bc48__testmultiplegenomes.RAST.CDS.1458.
- Flavin adenine dinucleotide reduced + Ubiquinone-8 <-> Flavin adenine dinucleotide oxidized + Ubiquinol-8 in the cytosol. succinate dehyrdogenase, encoded by Psychrobacter_sp._A1_bc48__testmultiplegenomes.RAST.CDS.352 or Psychrobacter_sp._A1_bc48__testmultiplegenomes.RAST.CDS.353.